Generic genome-scale metabolic model of Homo sapiens (QuantitativeBiology/ai-hackathon-humangem): Beta oxidation of unsaturated fatty acids (n-9) (peroxisomal)
Organism: Homo sapiens
38 reactions and 9 genes.

1. medium-chain acyl-CoA dehydrogenase (palmitoleoyl-CoA), EC 1.3.8.7, 1.3.8.8, 1.3.8.9, 1.3.3.6
   FAD + palmitoleoyl-CoA <=> FADH2 + trans,cis-hexadeca-2,9-dienoyl-CoA  (peroxisome)
   Genes: ACOX3 or ACOX1
   Evidence: PMID 1047780, 11135616, 8973539

2. enoyl-CoA hydratase (trans,cis-hexadeca-2,9-dienoyl-CoA), EC 4.2.1.17
   H2O + trans,cis-hexadeca-2,9-dienoyl-CoA => (S)-3-hydroxypalmitoleoyl-CoA  (peroxisome)
   Genes: HADHA and EHHADH and ECI1 and ECI2
   Evidence: PMID 9920399, 10407780, 9568246, 7923814

3. 3-hydroxyacyl-CoA dehydrogenase ((S)-3-hydroxypalmitoleoyl-CoA), EC 1.1.1.35, 1.1.1.211
   (S)-3-hydroxypalmitoleoyl-CoA + NAD+ => 3-oxopalmitoleoyl-CoA + H+ + NADH  (peroxisome)
   Genes: ACAA1 and EHHADH and HSD17B4
   Evidence: PMID 7923814, 8319713, 11427448, 9920399

4. acetyl-CoA C-acyltransferase (3-oxopalmitoleoyl-CoA), EC 2.3.1.16
   3-oxopalmitoleoyl-CoA + CoA => (7Z)-tetradecenoyl-CoA + acetyl-CoA  (peroxisome)
   Genes: ACAA1 and MYO5B
   Evidence: PMID 7923814, 9920399, 9568246

5. medium-chain acyl-CoA dehydrogenase ((7Z)-tetradecenoyl-CoA), EC 1.3.8.7, 1.3.8.8, 1.3.8.9, 1.3.3.6
   (7Z)-tetradecenoyl-CoA + FAD <=> FADH2 + trans,cis-myristo-2,7-dienoyl-CoA  (peroxisome)
   Genes: ACOX3 or ACOX1
   Evidence: PMID 1047780, 11135616, 8973539

6. enoyl-CoA hydratase (trans,cis-myristo-2,7-dienoyl-CoA), EC 4.2.1.17
   H2O + trans,cis-myristo-2,7-dienoyl-CoA => cis-(3S)-hydroxytetradec-7-enoyl-CoA  (peroxisome)
   Genes: HADHA and EHHADH and ECI1 and ECI2
   Evidence: PMID 9568246, 7923814, 9920399, 10407780

7. 3-hydroxyacyl-CoA dehydrogenase (cis-(3S)-hydroxytetradec-7-enoyl-CoA), EC 1.1.1.35, 1.1.1.211
   cis-(3S)-hydroxytetradec-7-enoyl-CoA + NAD+ => 3-oxomyrist-7-enoyl-CoA + H+ + NADH  (peroxisome)
   Genes: ACAA1 and EHHADH and HSD17B4
   Evidence: PMID 8319713, 11427448, 9920399, 7923814

8. acetyl-CoA C-acyltransferase (3-oxomyrist-7-enoyl-CoA), EC 2.3.1.16
   3-oxomyrist-7-enoyl-CoA + CoA => (5Z)-dodecenoyl-CoA + acetyl-CoA  (peroxisome)
   Genes: ACAA1 and MYO5B
   Evidence: PMID 9920399, 9568246, 7923814

9. Delta(3)-Delta(2)-enoyl-CoA isomerase ((2E)-dodecenoyl-CoA), EC 5.3.3.8
   (2E)-dodecenoyl-CoA <=> (5Z)-dodecenoyl-CoA  (peroxisome)
   Genes: HADHA and EHHADH and ECI1 and ECI2

10. acyl-CoA oxidase (hexacosenoyl-CoA), EC 1.3.3.6
   FAD + hexacosenoyl-CoA => FADH2 + trans,cis-2,17-hexacosadienoyl-CoA  (peroxisome)
   Genes: ACOX3 or ACOX1

11. enoyl-CoA hydratase (trans,cis-2,17-hexacosadienoyl-CoA), EC 4.2.1.17
   H2O + trans,cis-2,17-hexacosadienoyl-CoA => 3(S)-hydroxy-hexacosenoyl-CoA  (peroxisome)
   Genes: HADHA and EHHADH and ECI1 and ECI2

12. 3-hydroxyacyl-CoA dehydrogenase (3(S)-hydroxy-hexacosenoyl-CoA), EC 1.1.1.35, 1.1.1.211
   3(S)-hydroxy-hexacosenoyl-CoA + NAD+ => 3-oxo-hexacosenoyl-CoA + H+ + NADH  (peroxisome)
   Genes: ACAA1 and EHHADH and HSD17B4

13. acetyl-CoA C-acyltransferase (3-oxo-hexacosenoyl-CoA), EC 2.3.1.16
   3-oxo-hexacosenoyl-CoA + CoA => (15Z)-tetracosenoyl-CoA + acetyl-CoA  (peroxisome)
   Genes: ACAA1 and MYO5B

14. acyl-CoA oxidase ((15Z)-tetracosenoyl-CoA), EC 1.3.3.6
   (15Z)-tetracosenoyl-CoA + FAD => FADH2 + trans,cis-2,15-tetracosadienoyl-CoA  (peroxisome)
   Genes: ACOX3 or ACOX1

15. enoyl-CoA hydratase (trans,cis-2,15-tetracosadienoyl-CoA), EC 4.2.1.17
   H2O + trans,cis-2,15-tetracosadienoyl-CoA => 3(S)-hydroxy-cis-15-tetracosaenoyl-CoA  (peroxisome)
   Genes: HADHA and EHHADH and ECI1 and ECI2

16. 3-hydroxyacyl-CoA dehydrogenase (3(S)-hydroxy-cis-15-tetracosaenoyl-CoA), EC 1.1.1.35, 1.1.1.211
   3(S)-hydroxy-cis-15-tetracosaenoyl-CoA + NAD+ => 3-oxo-cis-15-tetracosaenoyl-CoA + H+ + NADH  (peroxisome)
   Genes: ACAA1 and EHHADH and HSD17B4

17. acetyl-CoA C-acyltransferase (3-oxo-cis-15-tetracosaenoyl-CoA), EC 2.3.1.16
   3-oxo-cis-15-tetracosaenoyl-CoA + CoA => (13Z)-docosenoyl-CoA + acetyl-CoA  (peroxisome)
   Genes: ACAA1 and MYO5B

18. acyl-CoA oxidase ((13Z)-docosenoyl-CoA), EC 1.3.3.6
   (13Z)-docosenoyl-CoA + FAD => FADH2 + trans,cis-2,13-docosadienoyl-CoA  (peroxisome)
   Genes: ACOX3 or ACOX1

19. enoyl-CoA hydratase (trans,cis-2,13-docosadienoyl-CoA), EC 4.2.1.17
   H2O + trans,cis-2,13-docosadienoyl-CoA => 3(S)-hydroxy-13-cis-docosenoyl-CoA  (peroxisome)
   Genes: HADHA and EHHADH and ECI1 and ECI2

20. 3-hydroxyacyl-CoA dehydrogenase (3(S)-hydroxy-13-cis-docosenoyl-CoA), EC 1.1.1.35, 1.1.1.211
   3(S)-hydroxy-13-cis-docosenoyl-CoA + NAD+ => 3-oxo-13cis-docosenoyl-CoA + H+ + NADH  (peroxisome)
   Genes: ACAA1 and EHHADH and HSD17B4

21. acetyl-CoA C-acyltransferase (3-oxo-13cis-docosenoyl-CoA), EC 2.3.1.16
   3-oxo-13cis-docosenoyl-CoA + CoA => (11Z)-eicosenoyl-CoA + acetyl-CoA  (peroxisome)
   Genes: ACAA1 and MYO5B

22. acyl-CoA oxidase ((11Z)-eicosenoyl-CoA), EC 1.3.3.6
   (11Z)-eicosenoyl-CoA + FAD => FADH2 + trans,cis-2,11-eicosadienoyl-CoA  (peroxisome)
   Genes: ACOX3 or ACOX1

23. enoyl-CoA hydratase (trans,cis-2,11-eicosadienoyl-CoA), EC 4.2.1.17
   H2O + trans,cis-2,11-eicosadienoyl-CoA => 3(S)-hydroxy-11-cis-eicosenoyl-CoA  (peroxisome)
   Genes: HADHA and EHHADH and ECI1 and ECI2

24. 3-hydroxyacyl-CoA dehydrogenase (3(S)-hydroxy-11-cis-eicosenoyl-CoA), EC 1.1.1.35, 1.1.1.211
   3(S)-hydroxy-11-cis-eicosenoyl-CoA + NAD+ => 3-oxo-11-cis-eicosenoyl-CoA + H+ + NADH  (peroxisome)
   Genes: ACAA1 and EHHADH and HSD17B4

25. acetyl-CoA C-acyltransferase (3-oxo-11-cis-eicosenoyl-CoA), EC 2.3.1.16
   3-oxo-11-cis-eicosenoyl-CoA + CoA => acetyl-CoA + oleoyl-CoA  (peroxisome)
   Genes: ACAA1 and MYO5B

26. acyl-CoA oxidase (oleoyl-CoA), EC 1.3.3.6
   FAD + oleoyl-CoA => FADH2 + trans,cis-octadeca-2,9-dienoyl-CoA  (peroxisome)
   Genes: ACOX3 or ACOX1

27. enoyl-CoA hydratase (trans,cis-octadeca-2,9-dienoyl-CoA), EC 4.2.1.17
   H2O + trans,cis-octadeca-2,9-dienoyl-CoA => (S)-3-hydroxyoleyleoyl-CoA  (peroxisome)
   Genes: HADHA and EHHADH and ECI1 and ECI2

28. 3-hydroxyacyl-CoA dehydrogenase ((S)-3-hydroxyoleyleoyl-CoA), EC 1.1.1.35, 1.1.1.211
   (S)-3-hydroxyoleyleoyl-CoA + NAD+ => 3-oxooleoyl-CoA + H+ + NADH  (peroxisome)
   Genes: ACAA1 and EHHADH and HSD17B4

29. acetyl-CoA C-acyltransferase (3-oxooleoyl-CoA), EC 2.3.1.16
   3-oxooleoyl-CoA + CoA => 7-hexadecenoyl-CoA + acetyl-CoA  (peroxisome)
   Genes: ACAA1 and MYO5B

30. acyl-CoA oxidase (7-hexadecenoyl-CoA), EC 1.3.3.6
   7-hexadecenoyl-CoA + FAD => FADH2 + trans,cis-hexadeca-2,7-dienoyl-CoA  (peroxisome)
   Genes: ACOX3 or ACOX1
   Evidence: PMID 1047780, 8973539, 11135616

31. enoyl-CoA hydratase (trans,cis-hexadeca-2,7-dienoyl-CoA), EC 4.2.1.17
   H2O + trans,cis-hexadeca-2,7-dienoyl-CoA => (S)-3-hydroxy-7-hexadecenoyl-CoA  (peroxisome)
   Genes: HADHA and EHHADH and ECI1 and ECI2
   Evidence: PMID 9920399, 10407780, 9568246, 7923814

32. 3-hydroxyacyl-CoA dehydrogenase ((S)-3-hydroxy-7-hexadecenoyl-CoA), EC 1.1.1.35, 1.1.1.211
   (S)-3-hydroxy-7-hexadecenoyl-CoA + NAD+ => 3-oxo-7-hexadecenoyl-CoA + H+ + NADH  (peroxisome)
   Genes: ACAA1 and EHHADH and HSD17B4
   Evidence: PMID 7923814, 8319713, 11427448, 9920399

33. acetyl-CoA C-acyltransferase (3-oxo-7-hexadecenoyl-CoA), EC 2.3.1.16
   3-oxo-7-hexadecenoyl-CoA + CoA => 5-tetradecenoyl-CoA + acetyl-CoA  (peroxisome)
   Genes: ACAA1 and MYO5B
   Evidence: PMID 7923814, 9920399, 9568246

34. acyl-CoA oxidase (5-tetradecenoyl-CoA), EC 1.3.3.6
   5-tetradecenoyl-CoA + FAD => FADH2 + trans,cis-myristo-2,5-dienoyl-CoA  (peroxisome)
   Genes: ACOX3 or ACOX1
   Evidence: PMID 1047780, 8973539, 11135616

35. enoyl-CoA hydratase (trans,cis-myristo-2,5-dienoyl-CoA), EC 4.2.1.17
   H2O + trans,cis-myristo-2,5-dienoyl-CoA => cis-(3S)-hydroxytetradec-5-enoyl-CoA  (peroxisome)
   Genes: HADHA and EHHADH and ECI1 and ECI2
   Evidence: PMID 9568246, 7923814, 9920399, 10407780

36. 3-hydroxyacyl-CoA dehydrogenase (cis-(3S)-hydroxytetradec-5-enoyl-CoA), EC 1.1.1.35, 1.1.1.211
   cis-(3S)-hydroxytetradec-5-enoyl-CoA + NAD+ => 3-oxomyrist-5-enoyl-CoA + H+ + NADH  (peroxisome)
   Genes: ACAA1 and EHHADH and HSD17B4
   Evidence: PMID 8319713, 11427448, 9920399, 7923814

37. acetyl-CoA C-acyltransferase (3-oxomyrist-5-enoyl-CoA), EC 2.3.1.16
   3-oxomyrist-5-enoyl-CoA + CoA => (3Z)-dodecenoyl-CoA + acetyl-CoA  (peroxisome)
   Genes: ACAA1 and MYO5B
   Evidence: PMID 9920399, 9568246, 7923814

38. 3-cis-Dodecenoyl-CoA delta3-cis-delta2-trans-isomerase, EC 5.3.3.8
   (2E)-dodecenoyl-CoA <=> (3Z)-dodecenoyl-CoA  (peroxisome)
   Genes: HADHA and EHHADH and ECI1 and ECI2
   Evidence: PMID 8486162

Genes: ACOX3, ACOX1, HADHA, EHHADH, ECI1, ECI2, ACAA1, HSD17B4, MYO5B